Metabolic pathways - Rhodococcus sp. BH4 (part 2 of 5)
KEGG pathway rhbh01100
Organism: Rhodococcus sp. BH4 (Prokaryotes > Bacteria > Actinomycetota > Rhodococcus)
The steps and any description are KEGG's general ones. This genome's genes are matched to them by orthology.
Only part of this genome's gene assignments is listed here.

[Citrate cycle, first carbon oxidation, oxaloacetate => 2-oxoglutarate (module M00010, complete in this genome)]
Step 2: Citrate <=> Isocitrate. Citrate <=> cis-Aconitate + H2O (R01325, EC 4.2.1.3). Catalysed by aconitate hydratase A / 2-methylisocitrate dehydratase: acnA (A0W34_14630). Then: Isocitrate <=> cis-Aconitate + H2O (R01900, EC 4.2.1.3). Catalysed by aconitate hydratase A / 2-methylisocitrate dehydratase: acnA. Alternatively: Citrate <=> Isocitrate (R01324, EC 4.2.1.3). Catalysed by aconitate hydratase A / 2-methylisocitrate dehydratase: acnA.
Step 3: Isocitrate <=> 2-Oxoglutarate. Isocitrate + NADP+ <=> Oxalosuccinate + NADPH + H+ (R01899, EC 1.1.1.42). Catalysed by isocitrate dehydrogenase: A0W34_09965. Then: Oxalosuccinate <=> 2-Oxoglutarate + CO2 (R00268, EC 1.1.1.42). Catalysed by isocitrate dehydrogenase: A0W34_09965. Alternatively: Isocitrate + NADP+ <=> 2-Oxoglutarate + CO2 + NADPH + H+ (R00267, EC 1.1.1.42). Catalysed by isocitrate dehydrogenase: A0W34_09965.

[Cobalamin biosynthesis, cobyrinate a,c-diamide => cobalamin (module M00122, complete in this genome)]
Step 1: Cob(II)yrinate a,c diamide <=> Adenosyl cobyrinate a,c diamide. Reaction R12184.
Step 2: Adenosyl cobyrinate a,c diamide <=> Adenosyl cobyrinate hexaamide. Reaction R05225.
Step 3: Adenosyl cobyrinate hexaamide <=> Adenosyl cobinamide. ATP + Adenosyl cobyrinate hexaamide + (R)-1-Aminopropan-2-ol <=> ADP + Orthophosphate + Adenosyl cobinamide (R07302, EC 6.3.1.10). Catalysed by adenosylcobinamide-phosphate synthase: A0W34_17400.
Step 4: Adenosyl cobinamide <=> Adenosyl cobinamide phosphate. Adenosyl cobinamide + ATP <=> Adenosyl cobinamide phosphate + ADP (R05221, EC 2.7.1.156). Catalysed by adenosylcobinamide kinase / adenosylcobinamide-phosphate guanylyltransferase: A0W34_17115, A0W34_25655. Alternatively: Adenosyl cobinamide + GTP <=> Adenosyl cobinamide phosphate + GDP (R06558, EC 2.7.1.156). Catalysed by adenosylcobinamide kinase / adenosylcobinamide-phosphate guanylyltransferase: A0W34_17115, A0W34_25655.
  Alternative to steps 3-4: Adenosyl cobyrinate hexaamide <=> Adenosyl cobinamide phosphate. Adenosyl cobyrinate hexaamide + D-1-Aminopropan-2-ol O-phosphate + ATP <=> Adenosyl cobinamide phosphate + ADP + Orthophosphate (R06529, EC 6.3.1.10). Catalysed by adenosylcobinamide-phosphate synthase: A0W34_17400.
Step 5: Adenosyl cobinamide phosphate <=> Adenosine-GDP-cobinamide. Adenosyl cobinamide phosphate + GTP <=> Adenosine-GDP-cobinamide + Diphosphate (R05222, EC 2.7.7.62). Catalysed by adenosylcobinamide kinase / adenosylcobinamide-phosphate guanylyltransferase: A0W34_17115, A0W34_25655.
Step 6: New starting compound: Dimethylbenzimidazole <=> N1-(5-Phospho-alpha-D-ribosyl)-5,6-dimethylbenzimidazole. Reaction R04148.
Step 7: N1-(5-Phospho-alpha-D-ribosyl)-5,6-dimethylbenzimidazole <=> alpha-Ribazole. Reaction R04594.
Step 8: Adenosine-GDP-cobinamide + alpha-Ribazole <=> Cobamide coenzyme. Cobamide coenzyme + GMP <=> Adenosine-GDP-cobinamide + alpha-Ribazole (R05223, EC 2.7.8.26). Catalysed by adenosylcobinamide-GDP ribazoletransferase: A0W34_17125.

[Guanine ribonucleotide biosynthesis, IMP => GDP,GTP (module M00050, complete in this genome)]
Step 1: IMP <=> Xanthosine 5'-phosphate. IMP + NAD+ + H2O <=> Xanthosine 5'-phosphate + NADH + H+ (R01130, EC 1.1.1.205). Catalysed by IMP dehydrogenase: A0W34_09590, A0W34_09595.
Step 2: Xanthosine 5'-phosphate <=> GMP. ATP + Xanthosine 5'-phosphate + Ammonia <=> AMP + Diphosphate + GMP (R01230, EC 6.3.5.2). Catalysed by GMP synthase (glutamine-hydrolysing): A0W34_09615. Alternatively: ATP + Xanthosine 5'-phosphate + L-Glutamine + H2O <=> AMP + Diphosphate + GMP + L-Glutamate (R01231, EC 6.3.5.2). Catalysed by GMP synthase (glutamine-hydrolysing): A0W34_09615.
Step 3: GMP <=> GDP. ATP + GMP <=> ADP + GDP (R00332, EC 2.7.4.8). Catalysed by guanylate kinase: A0W34_14305.
Step 4: GDP <=> GTP. ATP + GDP <=> ADP + GTP (R00330, EC 2.7.4.6). Catalysed by nucleoside-diphosphate kinase: A0W34_18065.

[NAD biosynthesis, aspartate => quinolinate => NAD (module M00115, complete in this genome)]
Step 1: L-Aspartate <=> Iminoaspartate. L-Aspartate + Oxygen <=> Iminoaspartate + Hydrogen peroxide (R00481, EC 1.4.3.16). Catalysed by L-aspartate oxidase: A0W34_16450.
Step 2: Iminoaspartate <=> Quinolinate. Quinolinate + 2 H2O + Orthophosphate <=> Iminoaspartate + Glycerone phosphate (R04292, EC 2.5.1.72). Catalysed by quinolinate synthase: A0W34_16455.
Step 3: Quinolinate <=> Nicotinate D-ribonucleotide. Nicotinate D-ribonucleotide + Diphosphate + CO2 <=> Quinolinate + 5-Phospho-alpha-D-ribose 1-diphosphate (R03348, EC 2.4.2.19). Catalysed by nicotinate-nucleotide pyrophosphorylase (carboxylating): A0W34_16445.
Step 4: Nicotinate D-ribonucleotide <=> Deamino-NAD+. ATP + Nicotinate D-ribonucleotide <=> Diphosphate + Deamino-NAD+ (R03005, EC 2.7.7.18). Catalysed by nicotinate-nucleotide adenylyltransferase: A0W34_17965.
Step 5: Deamino-NAD+ <=> NAD+. ATP + Deamino-NAD+ + Ammonia <=> AMP + Diphosphate + NAD+ (R00189, EC 6.3.1.5). Catalysed by NAD+ synthase: A0W34_11295.

[Pentose phosphate pathway, non-oxidative phase, fructose-6P => ribose-5P (module M00007, complete in this genome)]
Step 1: D-Fructose 6-phosphate + D-Glyceraldehyde 3-phosphate <=> D-Erythrose 4-phosphate + D-Xylulose 5-phosphate (R01067, EC 2.2.1.1). Catalysed by transketolase: A0W34_14500.
Step 2: D-Erythrose 4-phosphate + D-Fructose 6-phosphate <=> Sedoheptulose 7-phosphate + D-Glyceraldehyde 3-phosphate. Sedoheptulose 7-phosphate + D-Glyceraldehyde 3-phosphate <=> D-Erythrose 4-phosphate + D-Fructose 6-phosphate (R08575, EC 2.2.1.2). Catalysed by transaldolase: A0W34_14495.
Step 3: Sedoheptulose 7-phosphate + D-Glyceraldehyde 3-phosphate <=> D-Ribose 5-phosphate + D-Xylulose 5-phosphate (R01641, EC 2.2.1.1). Catalysed by transketolase: A0W34_14500.
Step 4: D-Xylulose 5-phosphate <=> D-Ribulose 5-phosphate. D-Ribulose 5-phosphate <=> D-Xylulose 5-phosphate (R01529, EC 5.1.3.1). Catalysed by ribulose-phosphate 3-epimerase: A0W34_14365.
Step 5: D-Ribulose 5-phosphate <=> D-Ribose 5-phosphate. D-Ribose 5-phosphate <=> D-Ribulose 5-phosphate (R01056, EC 5.3.1.6). Catalysed by ribose 5-phosphate isomerase B: A0W34_18185.

[Adenine ribonucleotide biosynthesis, IMP => ADP,ATP (module M00049, complete in this genome)]
Step 1: IMP <=> N6-(1,2-Dicarboxyethyl)-AMP. GTP + IMP + L-Aspartate <=> GDP + Orthophosphate + N6-(1,2-Dicarboxyethyl)-AMP (R01135, EC 6.3.4.4). Catalysed by adenylosuccinate synthase: A0W34_07040, A0W34_24320.
Step 2: N6-(1,2-Dicarboxyethyl)-AMP <=> AMP. N6-(1,2-Dicarboxyethyl)-AMP <=> Fumarate + AMP (R01083, EC 4.3.2.2). Catalysed by adenylosuccinate lyase: A0W34_04890.
Step 3: AMP <=> ADP. ATP + AMP <=> 2 ADP (R00127, EC 2.7.4.3). Catalysed by adenylate kinase: A0W34_09240.
Step 4: ADP <=> ATP. ATP + NDP <=> ADP + Nucleoside triphosphate (R00331, EC 2.7.4.6). Catalysed by nucleoside-diphosphate kinase: A0W34_18065.

[Catechol ortho-cleavage, catechol => 3-oxoadipate (module M00568, complete in this genome)]
Step 1: Catechol <=> cis,cis-Muconate. Catechol + Oxygen <=> cis,cis-Muconate (R00817, EC 1.13.11.1). Catalysed by catechol 1,2-dioxygenase: A0W34_26005.
Step 2: cis,cis-Muconate <=> (S)-5-Oxo-2,5-dihydrofuran-2-acetate (R06989, EC 5.5.1.1). Catalysed by muconate cycloisomerase: A0W34_26000.
Step 3: (S)-5-Oxo-2,5-dihydrofuran-2-acetate <=> 2-Oxo-2,3-dihydrofuran-5-acetate (R06990, EC 5.3.3.4). Catalysed by muconolactone D-isomerase: A0W34_25995.
Step 4: 2-Oxo-2,3-dihydrofuran-5-acetate <=> 3-Oxoadipate. 2-Oxo-2,3-dihydrofuran-5-acetate + H2O <=> 3-Oxoadipate (R02991, EC 3.1.1.24). Catalysed by 3-oxoadipate enol-lactonase / 4-carboxymuconolactone decarboxylase: A0W34_25370.

[Leucine biosynthesis, 2-oxoisovalerate => 2-oxoisocaproate (module M00432, complete in this genome)]
Step 1: 3-Methyl-2-oxobutanoic acid + Acetyl-CoA <=> alpha-Isopropylmalate. alpha-Isopropylmalate + CoA <=> Acetyl-CoA + 3-Methyl-2-oxobutanoic acid + H2O (R01213, EC 2.3.3.13). Catalysed by 2-isopropylmalate synthase: A0W34_02210, A0W34_05105.
Step 2: alpha-Isopropylmalate => (2R,3S)-3-Isopropylmalate. alpha-Isopropylmalate <=> 2-Isopropylmaleate + H2O (R03968, EC 4.2.1.33). Catalysed by 3-isopropylmalate/(R)-2-methylmalate dehydratase large subunit: A0W34_11620. Then: (2R,3S)-3-Isopropylmalate <=> 2-Isopropylmaleate + H2O (R04001, EC 4.2.1.33). Catalysed by 3-isopropylmalate/(R)-2-methylmalate dehydratase large subunit: A0W34_11620.
Step 3: (2R,3S)-3-Isopropylmalate <=> 4-Methyl-2-oxopentanoate. (2R,3S)-3-Isopropylmalate + NAD+ <=> (2S)-2-Isopropyl-3-oxosuccinate + NADH + H+ (R04426, EC 1.1.1.85). Catalysed by 3-isopropylmalate dehydrogenase: A0W34_11575. Then: 4-Methyl-2-oxopentanoate + CO2 <=> (2S)-2-Isopropyl-3-oxosuccinate (R01652). Non-enzymatic.

[Pyrimidine deoxyribonucleotide biosynthesis, UDP => dTTP (module M00938, complete in this genome)]
Step 1: UDP <=> dUDP. Reaction R02018 (A0W34_11330, A0W34_09720, A0W34_11335, A0W34_29485), as in step 7 of module M00053.
Step 2: dUDP <=> dUTP. Reaction R02331 (A0W34_18065), as in step 8 of module M00053.
Step 3: dUTP <=> dUMP. Reaction R02100.
Step 4: dUMP <=> dTMP. 5,10-Methylenetetrahydrofolate + dUMP + NADPH + H+ <=> Tetrahydrofolate + dTMP + NADP+ (R06613, EC 2.1.1.148). Catalysed by thymidylate synthase (FAD): thyX (A0W34_12900).
Step 5: dTMP <=> dTDP. Reaction R02094.
Step 6: dTDP <=> dTTP. ATP + dTDP <=> ADP + dTTP (R02093, EC 2.7.4.6). Catalysed by nucleoside-diphosphate kinase: A0W34_18065.

[UDP-MurNAc biosynthesis, Fru-6P => UDP-MurNAc (module M00995, complete in this genome)]
Step 1: D-Fructose 6-phosphate <=> D-Glucosamine 6-phosphate. Reaction R00768.
Step 2: D-Glucosamine 6-phosphate <=> alpha-D-Glucosamine 1-phosphate. Reaction R02060.
Step 3: alpha-D-Glucosamine 1-phosphate <=> N-Acetyl-alpha-D-glucosamine 1-phosphate. Acetyl-CoA + alpha-D-Glucosamine 1-phosphate <=> CoA + N-Acetyl-alpha-D-glucosamine 1-phosphate (R05332, EC 2.3.1.157). Catalysed by bifunctional UDP-N-acetylglucosamine pyrophosphorylase / glucosamine-1-phosphate N-acetyltransferase: glmU (A0W34_20650).
Step 4: N-Acetyl-alpha-D-glucosamine 1-phosphate <=> UDP-N-acetyl-alpha-D-glucosamine. UTP + N-Acetyl-alpha-D-glucosamine 1-phosphate <=> Diphosphate + UDP-N-acetyl-alpha-D-glucosamine (R00416, EC 2.7.7.23). Catalysed by bifunctional UDP-N-acetylglucosamine pyrophosphorylase / glucosamine-1-phosphate N-acetyltransferase: glmU.
Step 5: UDP-N-acetyl-alpha-D-glucosamine <=> UDP-N-acetyl-3-(1-carboxyvinyl)-D-glucosamine. Reaction R00660.
Step 6: UDP-N-acetyl-3-(1-carboxyvinyl)-D-glucosamine <=> UDP-N-acetylmuramate. UDP-N-acetylmuramate + NAD+ <=> UDP-N-acetyl-3-(1-carboxyvinyl)-D-glucosamine + NADH + H+ (R03191, EC 1.3.1.98). Catalysed by UDP-N-acetylmuramate dehydrogenase: murB (A0W34_07890). Alternatively: UDP-N-acetylmuramate + NADP+ <=> UDP-N-acetyl-3-(1-carboxyvinyl)-D-glucosamine + NADPH + H+ (R03192, EC 1.3.1.98). Catalysed by UDP-N-acetylmuramate dehydrogenase: murB.

[Mycolic acid biosynthesis, meromycolic acid + alpha-carboxyacyl-CoA + trehalose => TMM => TDM/mAGP/GMM (module M00887, complete in this genome)]
Step 1: Very-long-chain acyl-CoA <=> Very-long-chain alpha-carboxyacyl-CoA. ATP + Very-long-chain acyl-CoA + HCO3- <=> ADP + Orthophosphate + Very-long-chain alpha-carboxyacyl-CoA (R13256, EC 6.4.1.-). Catalysed by acetyl-CoA/propionyl-CoA/long-chain acyl-CoA carboxylase, biotin carboxylase, biotin carboxyl carrier protein: A0W34_10460.
Step 2: New starting compound: Meromycolic acid <=> Meromycoloyl-[acp Pks13]. Reaction R13274.
Step 3: Meromycoloyl-[acp Pks13] + Very-long-chain alpha-carboxyacyl-CoA + alpha,alpha-Trehalose <=> Trehalose mycolic-beta-ketoester. Reaction R13275.
Step 4: Trehalose mycolic-beta-ketoester <=> Trehalose monomycolate. Reaction R13276.
Step 5: Trehalose monomycolate <=> Trehalose dimycolate. 2 Trehalose monomycolate <=> alpha,alpha-Trehalose + Trehalose dimycolate (R13277, EC 2.3.1.122). Catalysed by diacylglycerol O-acyltransferase / trehalose O-mycolyltransferase / mycolyltransferase Ag85: A0W34_07235, A0W34_07560, A0W34_25960.
Step 6: From the product of step 4: Trehalose monomycolate <=> mAGP. Trehalose monomycolate + AGP <=> alpha,alpha-Trehalose + mAGP (R13278, EC 2.3.1.-). Catalysed by diacylglycerol O-acyltransferase / trehalose O-mycolyltransferase / mycolyltransferase Ag85: A0W34_07235, A0W34_07560, A0W34_25960.
Step 7: From the product of step 4: Trehalose monomycolate + D-Glucose <=> Glucose monomycolate. Trehalose monomycolate + D-Glucose <=> alpha,alpha-Trehalose + Glucose monomycolate (R13280, EC 2.3.1.-). Catalysed by diacylglycerol O-acyltransferase / trehalose O-mycolyltransferase / mycolyltransferase Ag85: A0W34_07235, A0W34_07560, A0W34_25960.

[Propanoyl-CoA metabolism, propanoyl-CoA => succinyl-CoA (module M00741, complete in this genome)]
Step 1: Propanoyl-CoA <=> (S)-Methylmalonyl-CoA. ATP + Propanoyl-CoA + HCO3- <=> ADP + Orthophosphate + (S)-Methylmalonyl-CoA (R01859, EC 6.4.1.3). Catalysed by acetyl-CoA/propionyl-CoA/long-chain acyl-CoA carboxylase, biotin carboxylase, biotin carboxyl carrier protein: A0W34_10460; acetyl-CoA/propionyl-CoA carboxylase carboxyl transferase subunit: A0W34_17460.
Step 2: (S)-Methylmalonyl-CoA <=> (R)-Methylmalonyl-CoA. (R)-Methylmalonyl-CoA <=> (S)-Methylmalonyl-CoA (R02765, EC 5.1.99.1). Catalysed by methylmalonyl-CoA/ethylmalonyl-CoA epimerase: A0W34_18575.
Step 3: (R)-Methylmalonyl-CoA <=> Succinyl-CoA (R00833, EC 5.4.99.2). Catalysed by methylmalonyl-CoA mutase: A0W34_14735, A0W34_14740.

[Assimilatory sulfate reduction, sulfate => H2S (module M00176, complete in this genome)]
Step 1: Sulfate <=> Adenylyl sulfate. ATP + Sulfate <=> Diphosphate + Adenylyl sulfate (R00529, EC 2.7.7.4). Catalysed by bifunctional enzyme CysN/CysC: A0W34_00730, A0W34_08140, A0W34_18800; sulfate adenylyltransferase subunit 1: A0W34_17830; sulfate adenylyltransferase subunit 2: A0W34_00735, A0W34_08135, A0W34_17825, A0W34_18805.
Step 2: Adenylyl sulfate <=> 3'-Phosphoadenylyl sulfate. ATP + Adenylyl sulfate <=> ADP + 3'-Phosphoadenylyl sulfate (R00509, EC 2.7.1.25). Catalysed by bifunctional enzyme CysN/CysC: A0W34_00730, A0W34_08140, A0W34_18800.
Step 3: 3'-Phosphoadenylyl sulfate <=> Sulfite. Reaction R02021.
Step 4: Sulfite <=> Hydrogen sulfide. Reaction R00858 or R00859.

[Phosphate acetyltransferase-acetate kinase pathway, acetyl-CoA => acetate (module M00579, complete in this genome)]
Step 1: Acetyl-CoA <=> Acetyl phosphate. Acetyl-CoA + Orthophosphate <=> CoA + Acetyl phosphate (R00230, EC 2.3.1.8). Catalysed by phosphate acetyltransferase: A0W34_07260.
Step 2: Acetyl phosphate <=> Acetate. ATP + Acetate <=> ADP + Acetyl phosphate (R00315, EC 2.7.2.1). Catalysed by acetate kinase: A0W34_07265.

[Lipoic acid biosynthesis, plants and bacteria, octanoyl-ACP => dihydrolipoyl-E2/H (module M00881, complete in this genome)]
Step 1: Octanoyl-[acp] <=> [Lipoyl-carrier protein E2]-N6-octanoyl-L-lysine. Octanoyl-[acp] + Lipoyl-carrier protein E2 <=> [Lipoyl-carrier protein E2]-N6-octanoyl-L-lysine + Acyl-carrier protein (R12427, EC 2.3.1.181). Catalysed by lipoyl(octanoyl) transferase: A0W34_17170.
Step 2: [Lipoyl-carrier protein E2]-N6-octanoyl-L-lysine <=> Enzyme N6-(dihydrolipoyl)lysine. Reaction R12423.
Step 3: From the substrate of step 1: Octanoyl-[acp] <=> [Glycine cleavage system H]-N6-octanoyl-L-lysine. Octanoyl-[acp] + Glycine cleavage system H <=> [Glycine cleavage system H]-N6-octanoyl-L-lysine + Acyl-carrier protein (R12428, EC 2.3.1.181). Catalysed by lipoyl(octanoyl) transferase: A0W34_17170.
Step 4: [Glycine cleavage system H]-N6-octanoyl-L-lysine <=> Dihydrolipoylprotein. Reaction R12424.

[Dicarboxylate-hydroxybutyrate cycle (module M00374, partly present)]
Step 1: Acetyl-CoA <=> Pyruvate. Reaction R01196.
Step 2: Pyruvate <=> Phosphoenolpyruvate. ATP + Pyruvate + H2O <=> AMP + Phosphoenolpyruvate + Orthophosphate (R00199, EC 2.7.9.2). Catalysed by pyruvate, water dikinase: A0W34_31060.
Step 3: Phosphoenolpyruvate <=> Oxaloacetate. Orthophosphate + Oxaloacetate <=> H2O + Phosphoenolpyruvate + CO2 (R00345, EC 4.1.1.31). Catalysed by phosphoenolpyruvate carboxylase: A0W34_14440.
Step 4: Oxaloacetate <=> (S)-Malate. Reaction R00342 (A0W34_13955), as in step 7 of module M00011.
Step 5: (S)-Malate <=> Fumarate. Reaction R01082 (A0W34_20145, aspA), as in step 6 of module M00011.
Step 6: Fumarate <=> Succinate. Reaction R02164 (A0W34_10155, sdhA, A0W34_10150, A0W34_26555, A0W34_10165, A0W34_26545, A0W34_10160), as in step 5 of module M00011.
Step 7: Succinate <=> Succinyl-CoA. Reaction R00405 (A0W34_21250, A0W34_21255), as in step 4 of module M00011.
Step 8: Succinyl-CoA <=> Succinate semialdehyde. Reaction R09280.
Step 9: Succinate semialdehyde <=> 4-Hydroxybutanoic acid. Reaction R09281.
Step 10: 4-Hydroxybutanoic acid <=> 4-Hydroxybutyryl-CoA. Reaction R09279.
Step 11: 4-Hydroxybutyryl-CoA <=> Crotonoyl-CoA. 4-Hydroxybutyryl-CoA <=> Crotonoyl-CoA + H2O (R10782, EC 4.2.1.120). Catalysed by 4-hydroxybutyryl-CoA dehydratase / vinylacetyl-CoA-Delta-isomerase: A0W34_29935.
Step 12: Crotonoyl-CoA <=> (S)-3-Hydroxybutanoyl-CoA. Reaction R03026 (A0W34_11390, A0W34_18870, A0W34_02065, A0W34_31475), as in step 26 of module M00087.
Step 13: (S)-3-Hydroxybutanoyl-CoA <=> Acetoacetyl-CoA. Reaction R01975 (A0W34_02065, A0W34_31475), as in step 27 of module M00087.
Step 14: Acetoacetyl-CoA <=> Acetyl-CoA. Reaction R00238 (A0W34_01130, A0W34_02060, A0W34_02160, A0W34_04435, A0W34_05335, A0W34_05815, A0W34_18570, A0W34_20425, A0W34_20845, A0W34_21580, A0W34_21585, A0W34_24845, A0W34_24965, A0W34_25380, A0W34_29650, A0W34_29870, A0W34_31470, A0W34_32185, A0W34_00810, A0W34_04250, A0W34_04410, A0W34_07005, A0W34_13435, A0W34_23675, A0W34_23720, A0W34_24495, A0W34_24505, A0W34_24895, A0W34_26300, A0W34_27065, A0W34_29665, A0W34_29965, A0W34_30305), as in step 28 of module M00087.

[Phenylacetate degradation, phenylaxetate => acetyl-CoA/succinyl-CoA (module M00878, partly present)]
Step 1: Phenylacetic acid <=> Phenylacetyl-CoA. ATP + Phenylacetic acid + CoA <=> AMP + Diphosphate + Phenylacetyl-CoA (R02539, EC 6.2.1.30). Catalysed by phenylacetate-CoA ligase: A0W34_26615.
Step 2: Phenylacetyl-CoA <=> 2-(1,2-Epoxy-1,2-dihydrophenyl)acetyl-CoA. Phenylacetyl-CoA + Oxygen + NADPH + H+ <=> 2-(1,2-Epoxy-1,2-dihydrophenyl)acetyl-CoA + H2O + NADP+ (R09838, EC 1.14.13.149). Catalysed by ring-1,2-phenylacetyl-CoA epoxidase subunit PaaA: A0W34_26640; ring-1,2-phenylacetyl-CoA epoxidase subunit PaaB: A0W34_26635; ring-1,2-phenylacetyl-CoA epoxidase subunit PaaC: A0W34_26630; ring-1,2-phenylacetyl-CoA epoxidase subunit PaaD: A0W34_26625; ring-1,2-phenylacetyl-CoA epoxidase subunit PaaE: A0W34_26620.
Step 3: 2-(1,2-Epoxy-1,2-dihydrophenyl)acetyl-CoA <=> 2-Oxepin-2(3H)-ylideneacetyl-CoA (R09837, EC 5.3.3.18). Catalysed by 2-(1,2-epoxy-1,2-dihydrophenyl)acetyl-CoA isomerase: A0W34_11685, A0W34_26645.
Step 4: 2-Oxepin-2(3H)-ylideneacetyl-CoA <=> 3-Oxo-5,6-dehydrosuberyl-CoA semialdehyde. 2-Oxepin-2(3H)-ylideneacetyl-CoA + H2O <=> 3-Oxo-5,6-dehydrosuberyl-CoA semialdehyde (R09836, EC 3.3.2.12). Catalysed by oxepin-CoA hydrolase / 3-oxo-5,6-dehydrosuberyl-CoA semialdehyde dehydrogenase: A0W34_26665.
Step 5: 3-Oxo-5,6-dehydrosuberyl-CoA semialdehyde <=> 3-Oxo-5,6-dehydrosuberyl-CoA. 3-Oxo-5,6-dehydrosuberyl-CoA semialdehyde + NADP+ + H2O <=> 3-Oxo-5,6-dehydrosuberyl-CoA + NADPH + H+ (R09820, EC 1.2.1.91). Catalysed by oxepin-CoA hydrolase / 3-oxo-5,6-dehydrosuberyl-CoA semialdehyde dehydrogenase: A0W34_26665.
Step 6: 3-Oxo-5,6-dehydrosuberyl-CoA <=> 5-Carboxy-2-pentenoyl-CoA. 3-Oxo-5,6-dehydrosuberyl-CoA + CoA <=> 5-Carboxy-2-pentenoyl-CoA + Acetyl-CoA (R09839, EC 2.3.1.223). Catalysed by 2-(1,2-epoxy-1,2-dihydrophenyl)acetyl-CoA isomerase: A0W34_11685, A0W34_26645.
Step 7: 5-Carboxy-2-pentenoyl-CoA <=> (3S)-3-Hydroxyadipyl-CoA. 5-Carboxy-2-pentenoyl-CoA + H2O <=> (3S)-3-Hydroxyadipyl-CoA (R06942, EC 4.2.1.17). Catalysed by enoyl-CoA hydratase: A0W34_11390, A0W34_18870; 3-hydroxyacyl-CoA dehydrogenase / enoyl-CoA hydratase / 3-hydroxybutyryl-CoA epimerase: A0W34_02065, A0W34_31475.
Step 8: (3S)-3-Hydroxyadipyl-CoA <=> 3-Oxoadipyl-CoA. (3S)-3-Hydroxyadipyl-CoA + NAD+ <=> 3-Oxoadipyl-CoA + NADH + H+ (R06941, EC 1.1.1.157, 1.1.1.35). Catalysed by 3-hydroxybutyryl-CoA dehydrogenase: A0W34_07755, A0W34_24090, A0W34_26650, A0W34_27280; 3-hydroxyacyl-CoA dehydrogenase / enoyl-CoA hydratase / 3-hydroxybutyryl-CoA epimerase: A0W34_02065, A0W34_31475.
Step 9: 3-Oxoadipyl-CoA <=> Succinyl-CoA. Succinyl-CoA + Acetyl-CoA <=> CoA + 3-Oxoadipyl-CoA (R00829, EC 2.3.1.16). Catalysed by acetyl-CoA acyltransferase: A0W34_00810, A0W34_04250, A0W34_04410, A0W34_07005, A0W34_13435, A0W34_23675, A0W34_23720, A0W34_24495, A0W34_24505, A0W34_24895, A0W34_26300, A0W34_27065, A0W34_29665, A0W34_29965, A0W34_30305.

[Riboflavin biosynthesis, plants and bacteria, GTP => riboflavin/FMN/FAD (module M00125, partly present)]
Step 1: GTP <=> 2,5-Diamino-6-(5-phospho-D-ribosylamino)pyrimidin-4(3H)-one. GTP + 4 H2O <=> Formate + 2,5-Diamino-6-(5-phospho-D-ribosylamino)pyrimidin-4(3H)-one + 2 Orthophosphate (R00425, EC 3.5.4.25). Catalysed by 3,4-dihydroxy 2-butanone 4-phosphate synthase / GTP cyclohydrolase II: A0W34_14380.
Step 2: 2,5-Diamino-6-(5-phospho-D-ribosylamino)pyrimidin-4(3H)-one <=> 5-Amino-6-(5'-phosphoribosylamino)uracil. 2,5-Diamino-6-(5-phospho-D-ribosylamino)pyrimidin-4(3H)-one + H2O <=> 5-Amino-6-(5'-phosphoribosylamino)uracil + Ammonia (R03459, EC 3.5.4.26). Catalysed by diaminohydroxyphosphoribosylaminopyrimidine deaminase / 5-amino-6-(5-phosphoribosylamino)uracil reductase: A0W34_14370.
Step 3: 5-Amino-6-(5'-phosphoribosylamino)uracil <=> 5-Amino-6-(5'-phospho-D-ribitylamino)uracil. 5-Amino-6-(5'-phospho-D-ribitylamino)uracil + NADP+ <=> 5-Amino-6-(5'-phosphoribosylamino)uracil + NADPH + H+ (R03458, EC 1.1.1.193). Catalysed by diaminohydroxyphosphoribosylaminopyrimidine deaminase / 5-amino-6-(5-phosphoribosylamino)uracil reductase: A0W34_14370.
Step 4: 5-Amino-6-(5'-phospho-D-ribitylamino)uracil <=> 5-Amino-6-(1-D-ribitylamino)uracil. Reaction R07280.
Step 5: New starting compound: D-Ribulose 5-phosphate <=> L-3,4-Dihydroxybutan-2-one 4-phosphate. D-Ribulose 5-phosphate <=> L-3,4-Dihydroxybutan-2-one 4-phosphate + Formate (R07281, EC 4.1.99.12). Catalysed by 3,4-dihydroxy 2-butanone 4-phosphate synthase / GTP cyclohydrolase II: A0W34_14380.
Step 6: 5-Amino-6-(1-D-ribitylamino)uracil + L-3,4-Dihydroxybutan-2-one 4-phosphate <=> 6,7-Dimethyl-8-(D-ribityl)lumazine. 5-Amino-6-(1-D-ribitylamino)uracil + L-3,4-Dihydroxybutan-2-one 4-phosphate <=> 6,7-Dimethyl-8-(D-ribityl)lumazine + 2 H2O + Orthophosphate (R04457, EC 2.5.1.78). Catalysed by 6,7-dimethyl-8-ribityllumazine synthase: A0W34_14385, A0W34_19145.
Step 7: 6,7-Dimethyl-8-(D-ribityl)lumazine <=> Riboflavin. 2 6,7-Dimethyl-8-(D-ribityl)lumazine <=> Riboflavin + 5-Amino-6-(1-D-ribitylamino)uracil (R00066, EC 2.5.1.9). Catalysed by riboflavin synthase: A0W34_14375.
Step 8: Riboflavin <=> FMN. ATP + Riboflavin <=> ADP + FMN (R00549, EC 2.7.1.26). Catalysed by riboflavin kinase / FMN adenylyltransferase: A0W34_12475.
Step 9: FMN <=> FAD. ATP + FMN <=> Diphosphate + FAD (R00161, EC 2.7.7.2). Catalysed by riboflavin kinase / FMN adenylyltransferase: A0W34_12475.

[Menaquinone biosynthesis, chorismate (+ polyprenyl-PP) => menaquinol (module M00116, partly present)]
Step 1: Chorismate <=> Isochorismate (R01717, EC 5.4.4.2). Catalysed by isochorismate synthase: A0W34_05305, A0W34_12715.
Step 2: Isochorismate <=> 2-Succinyl-5-enolpyruvyl-6-hydroxy-3-cyclohexene-1-carboxylate. Isochorismate + 2-Oxoglutarate <=> 2-Succinyl-5-enolpyruvyl-6-hydroxy-3-cyclohexene-1-carboxylate + CO2 (R08165, EC 2.2.1.9). Catalysed by 2-succinyl-5-enolpyruvyl-6-hydroxy-3-cyclohexene-1-carboxylate synthase: A0W34_08380.
Step 3: 2-Succinyl-5-enolpyruvyl-6-hydroxy-3-cyclohexene-1-carboxylate <=> (1R,6R)-6-Hydroxy-2-succinylcyclohexa-2,4-diene-1-carboxylate. Reaction R08166.
Step 4: (1R,6R)-6-Hydroxy-2-succinylcyclohexa-2,4-diene-1-carboxylate <=> 2-Succinylbenzoate. 2-Succinylbenzoate + H2O <=> (1R,6R)-6-Hydroxy-2-succinylcyclohexa-2,4-diene-1-carboxylate (R04031, EC 4.2.1.113). Catalysed by o-succinylbenzoate synthase: A0W34_04760, A0W34_08360, A0W34_24055.
Step 5: 2-Succinylbenzoate <=> 2-Succinylbenzoyl-CoA. ATP + 2-Succinylbenzoate + CoA <=> AMP + Diphosphate + 2-Succinylbenzoyl-CoA (R04030, EC 6.2.1.26). Catalysed by o-succinylbenzoate---CoA ligase: A0W34_08295, A0W34_30315.
Step 6: 2-Succinylbenzoyl-CoA <=> 1,4-Dihydroxy-2-naphthoyl-CoA. 2-Succinylbenzoyl-CoA <=> 1,4-Dihydroxy-2-naphthoyl-CoA + H2O (R07263, EC 4.1.3.36). Catalysed by naphthoate synthase: A0W34_08350.
Step 7: 1,4-Dihydroxy-2-naphthoyl-CoA <=> 1,4-Dihydroxy-2-naphthoate. 1,4-Dihydroxy-2-naphthoyl-CoA + H2O <=> 1,4-Dihydroxy-2-naphthoate + CoA (R07262, EC 3.1.2.28). Catalysed by 1,4-dihydroxy-2-naphthoyl-CoA hydrolase: A0W34_14845, A0W34_30440.
Step 8: 1,4-Dihydroxy-2-naphthoate + all-trans-Polyprenyl diphosphate <=> Demethylmenaquinol. all-trans-Polyprenyl diphosphate + 1,4-Dihydroxy-2-naphthoate <=> Demethylmenaquinol + Diphosphate + CO2 (R10757, EC 2.5.1.74). Catalysed by 1,4-dihydroxy-2-naphthoate polyprenyltransferase: A0W34_08275.
Step 9: Demethylmenaquinol <=> Menaquinol. Demethylmenaquinol + S-Adenosyl-L-methionine <=> Menaquinol + S-Adenosyl-L-homocysteine (R09736, EC 2.1.1.163). Catalysed by demethylmenaquinone methyltransferase / 2-methoxy-6-polyprenyl-1,4-benzoquinol methylase: A0W34_08395.

[Pentose phosphate pathway (Pentose phosphate cycle) (module M00004, partly present)]
Step 1: beta-D-Glucose 6-phosphate <=> D-Glucono-1,5-lactone 6-phosphate. beta-D-Glucose 6-phosphate + NADP+ <=> D-Glucono-1,5-lactone 6-phosphate + NADPH + H+ (R02736, EC 1.1.1.363, 1.1.1.49). Catalysed by glucose-6-phosphate 1-dehydrogenase: A0W34_14490. Alternatively: beta-D-Glucose 6-phosphate + NAD+ <=> D-Glucono-1,5-lactone 6-phosphate + NADH + H+ (R10907, EC 1.1.1.363). Catalysed by glucose-6-phosphate 1-dehydrogenase: A0W34_14490.
Step 2: D-Glucono-1,5-lactone 6-phosphate <=> 6-Phospho-D-gluconate. Reaction R02035.
Step 3: 6-Phospho-D-gluconate <=> D-Ribulose 5-phosphate. Reaction R01528 or R10221.
Step 4: D-Ribulose 5-phosphate <=> D-Xylulose 5-phosphate. Reaction R01529 (A0W34_14365), as in step 4 of module M00007.
Step 5: From the product of step 3: D-Ribulose 5-phosphate <=> D-Ribose 5-phosphate. Reaction R01056 (A0W34_18185), as in step 5 of module M00007.
Step 6: D-Ribose 5-phosphate + D-Xylulose 5-phosphate <=> Sedoheptulose 7-phosphate + D-Glyceraldehyde 3-phosphate. Reaction R01641 (A0W34_14500), as in step 3 of module M00007.
Step 7: Sedoheptulose 7-phosphate + D-Glyceraldehyde 3-phosphate <=> D-Erythrose 4-phosphate + D-Fructose 6-phosphate. Reaction R08575 (A0W34_14495), as in step 2 of module M00007.
Step 8: D-Erythrose 4-phosphate + D-Xylulose 5-phosphate <=> D-Fructose 6-phosphate + D-Glyceraldehyde 3-phosphate. Reaction R01067 (A0W34_14500), as in step 1 of module M00007.
Step 9: D-Fructose 6-phosphate <=> alpha-D-Glucose 6-phosphate. Reaction R13199.
Step 10: alpha-D-Glucose 6-phosphate <=> beta-D-Glucose 6-phosphate. Reaction R02739.

[Tryptophan biosynthesis, chorismate => tryptophan (module M00023, partly present)]
Step 1: Chorismate <=> Anthranilate. Chorismate + Ammonia <=> Anthranilate + Pyruvate + H2O (R00985, EC 4.1.3.27). Catalysed by anthranilate synthase component I: A0W34_16020. Alternatively: Chorismate + L-Glutamine <=> Anthranilate + Pyruvate + L-Glutamate (R00986, EC 4.1.3.27). Catalysed by anthranilate synthase component I: A0W34_16020.
Step 2: Anthranilate <=> N-(5-Phospho-D-ribosyl)anthranilate. N-(5-Phospho-D-ribosyl)anthranilate + Diphosphate <=> Anthranilate + 5-Phospho-alpha-D-ribose 1-diphosphate (R01073, EC 2.4.2.18). Catalysed by anthranilate phosphoribosyltransferase: A0W34_17040.
Step 3: N-(5-Phospho-D-ribosyl)anthranilate <=> 1-(2-Carboxyphenylamino)-1-deoxy-D-ribulose 5-phosphate (R03509, EC 5.3.1.24). Catalysed by phosphoribosylanthranilate isomerase: A0W34_23385; phosphoribosyl isomerase A: A0W34_16280.
Step 4: 1-(2-Carboxyphenylamino)-1-deoxy-D-ribulose 5-phosphate <=> Indoleglycerol phosphate. 1-(2-Carboxyphenylamino)-1-deoxy-D-ribulose 5-phosphate <=> Indoleglycerol phosphate + CO2 + H2O (R03508, EC 4.1.1.48). Catalysed by indole-3-glycerol phosphate synthase: A0W34_16010.
Step 5: Indoleglycerol phosphate <=> L-Tryptophan. L-Serine + Indoleglycerol phosphate <=> L-Tryptophan + D-Glyceraldehyde 3-phosphate + H2O (R02722, EC 4.2.1.20). Catalysed by tryptophan synthase alpha chain: A0W34_16000; tryptophan synthase beta chain: A0W34_16005; tryptophan synthase beta chain: A0W34_04130.

[Purine degradation, xanthine => urea (module M00546, partly present)]
Step 1: Xanthine <=> Urate. Reaction R02103 or R02107.
Step 2: Urate <=> 5-Hydroxyisourate. Urate + Oxygen + H2O <=> 5-Hydroxyisourate + Hydrogen peroxide (R02106, EC 1.7.3.3). Catalysed by urate oxidase: A0W34_10425.
Step 3: 5-Hydroxyisourate <=> 5-Hydroxy-2-oxo-4-ureido-2,5-dihydro-1H-imidazole-5-carboxylate. 5-Hydroxyisourate + H2O <=> 5-Hydroxy-2-oxo-4-ureido-2,5-dihydro-1H-imidazole-5-carboxylate (R06601, EC 3.5.2.17). Catalysed by 5-hydroxyisourate hydrolase: A0W34_10430.
Step 4: 5-Hydroxy-2-oxo-4-ureido-2,5-dihydro-1H-imidazole-5-carboxylate <=> (S)-Allantoin. 5-Hydroxy-2-oxo-4-ureido-2,5-dihydro-1H-imidazole-5-carboxylate <=> (S)-Allantoin + CO2 (R06604, EC 4.1.1.97). Catalysed by 2-oxo-4-hydroxy-4-carboxy-5-ureidoimidazoline decarboxylase: A0W34_03130, A0W34_10435.
Step 5: (S)-Allantoin <=> Allantoate. (S)-Allantoin + H2O <=> Allantoate (R02425, EC 3.5.2.5). Catalysed by allantoinase: A0W34_22980.
